blankName (saracardoso/Metabolic_Models): Porphyrin metabolism
Organism: Homo sapiens
18 reactions and 18 genes.

reaction | equation | compartment | EC | gene rule | PMID
MAR04657 | 2-amino-3-oxoadipate + H+ => 5-aminolevulinate + CO2 | mitochondria | 2.3.1.37 | ALAS1 or ALAS2 or CPNE7 | 7592562 Closed in the default model.
MAR04744 | 2 5-aminolevulinate => H+ + 2 H2O + porphobilinogen | cytosol | 4.2.1.24 | ALAD | 15144063, 2394940
MAR04746 | H2O + 4 porphobilinogen => 4 H+ + hydroxymethylbilane + 4 NH3 | cytosol | 2.5.1.61 | HMBS | 1418238
MAR04748 | hydroxymethylbilane => H2O + uroporphyrinogen III | cytosol | 4.2.1.75 | UROS | 3138984, 6466301, 7092213
MAR04750 | 4 H+ + uroporphyrinogen III => 4 CO2 + coproporphyrinogen III | cytosol | 4.1.1.37 | UROD | -
MAR04752 | coproporphyrinogen III + 2 H+ + O2 => 2 CO2 + 2 H2O + protoporphyrinogen IX | cytosol | 1.3.3.3 | CPOX | 11248690, 16176984, 16239244
MAR04757 | 3 O2 + protoporphyrinogen IX => 3 H2O2 + protoporphyrin | cytosol | 1.3.3.4 | PPOX | -
MAR04770 | coproporphyrin III + 6 H+ <=> coproporphyrinogen III | cytosol | - | - | 11281297
MAR04769 | 6 H+ + uroporphyrin I <=> uroporphyrinogen III | cytosol | - | - | 11281297
MAR04771 | H2O + uroporphyrinogen I <=> hydroxymethylbilane | cytosol | - | - | -
MAR04755 | 3 O2 + protoporphyrinogen IX => 3 H2O2 + protoporphyrin | mitochondria | 1.3.3.4 | PPOX | 14535846, 16621625, 9578577
MAR04758 | Fe2+ [mitochondria] + protoporphyrin [mitochondria] => 2 H+ [cytosol] + heme [mitochondria] | several | 4.99.1.1 | FECH | 11175906, 11215517, 11853551, 11947230, 1624416, 182145, 2310748, 3196293, 3702737, 406931, 6425295, 7309736, 8818224, 9712849, 9808757 Closed in the default model.
MAR04764 | biliverdin + H+ + NADH => bilirubin + NAD+ | cytosol | 1.3.1.24 | BLVRB or BLVRA | -
MAR04772 | 4 H+ + uroporphyrinogen I => 4 CO2 + coproporphyrinogen I | cytosol | 4.1.1.37 | UROD | 17360334
MAR04773 | coproporphyrin I + 6 H+ <=> coproporphyrinogen I | cytosol | - | - | 11281297
MAR08634 | biliverdin + H+ + NADPH => bilirubin + NADP+ | cytosol | 1.5.1.30, 1.3.1.24 | BLVRB or BLVRA | -
MAR03991 | 4 Fe2+ + 4 H+ + O2 => 4 Fe3+ + 2 H2O | extracellular | 1.16.3.1 | CP or HPS3 or FXN or FTH1 or FTMT | 16405854, 2154449, 9162052, 9722559
MAR06395 | ascorbate + 2 Fe3+ => dehydroascorbic acid + 2 Fe2+ + 2 H+ | extracellular | 1.-.-.- | CYBRD1 | - Closed in the default model.